Cobalamin transport and metabolism - Alteromonas macleodii ATCC 27126
KEGG pathway amac04980
Organism: Alteromonas macleodii ATCC 27126 (Prokaryotes > Bacteria > other Gammaproteobacteria > Alteromonas)
Derived from the reference map by orthology, which does not show that the pathway is active here.
Class: Organismal Systems > Digestive system

Interactions and regulation (reference wiring, genes placed by orthology)
  MASE_07505 [MMAB] activates Cob(II)alamin by binding.

Genes
  MASE_07505: putative vitamin B12 related Cobalamin adenosyltransferase [K00798; EC 2.5.1.17]
  metH (MASE_04995): B12-dependent methionine synthase [K00548; EC 2.1.1.13]
